One subsystem of The Consensus Genome-Scale Metabolic Model of Yeast (hongzhonglu/digital_cell_course), a genome-scale metabolic model of Saccharomyces cerevisiae S288C: 3 reactions and 2 genes.

- ATP + CoA + itaconate <=> ADP + itaconyl-CoA + phosphate in the mitochondrion. itaconate-CoA ligase (ADP-forming) (EC 6.2.1.5), encoded by LSC2 [YGR244C] and LSC1 [YOR142W]. PMID 9874242.
- cis-aconitate <=> trans-aconitate in the mitochondrion. spontaneous cis-aconitate(3-) to trans-aconitate, no gene assigned. PMID 11329290.
- cis-aconitate <=> trans-aconitate in the cytoplasm. spontaneous cis-aconitate(3-) to trans-aconitate, no gene assigned. PMID 11329290.

Genes: LSC2, LSC1

Subsystem: C5-branched dibasic acid metabolism